Pathway: Degradation of aromatic compounds - Corynebacterium diphtheriae HC03
KEGG pathway cdr01220
Organism: Corynebacterium diphtheriae HC03 (Prokaryotes > Bacteria > Actinomycetota > Corynebacterium)
The steps and any description are KEGG's general ones. This genome's genes are matched to them by orthology.
Class: Pathway map

[Trans-cinnamate degradation, trans-cinnamate => acetyl-CoA (module M00545, partly present)]
1. trans-Cinnamate => cis-3-(3-Carboxyethenyl)-3,5-cyclohexadiene-1,2-diol. trans-Cinnamate + Oxygen + NADH + H+ <=> cis-3-(3-Carboxyethenyl)-3,5-cyclohexadiene-1,2-diol + NAD+ (R06783, EC 1.14.12.19). Catalysed by 3-phenylpropionate/trans-cinnamate dioxygenase ferredoxin reductase component: hcaD (CDHC03_1954); 3-phenylpropionate/trans-cinnamate dioxygenase subunit alpha: hcaE (CDHC03_1952); 3-phenylpropionate/trans-cinnamate dioxygenase ferredoxin component: hcaC (CDHC03_1953).
2. cis-3-(3-Carboxyethenyl)-3,5-cyclohexadiene-1,2-diol => trans-2,3-Dihydroxycinnamate. cis-3-(3-Carboxyethenyl)-3,5-cyclohexadiene-1,2-diol + NAD+ <=> trans-2,3-Dihydroxycinnamate + NADH + H+ (R06785, EC 1.3.1.87). Catalysed by 2,3-dihydroxy-2,3-dihydrophenylpropionate dehydrogenase: hcaB (CDHC03_1955).
3. From the substrate of step 1: trans-Cinnamate => trans-3-Hydroxycinnamate. Reaction R06781. No gene is listed for this step.
4. trans-3-Hydroxycinnamate => trans-2,3-Dihydroxycinnamate. Reaction R06787. No gene is listed for this step.
5. trans-2,3-Dihydroxycinnamate => 2-Hydroxy-6-ketononatrienedioate. trans-2,3-Dihydroxycinnamate + Oxygen <=> 2-Hydroxy-6-ketononatrienedioate (R06788, EC 1.13.11.16). Catalysed by 2,3-dihydroxyphenylpropionate 1,2-dioxygenase: mhpB (CDHC03_1946).
6. 2-Hydroxy-6-ketononatrienedioate => 2-Hydroxy-2,4-pentadienoate. Reaction R06789. No gene is listed for this step.
7. 2-Hydroxy-2,4-pentadienoate => 4-Hydroxy-2-oxopentanoate. 2-Hydroxy-2,4-pentadienoate + H2O <=> 4-Hydroxy-2-oxopentanoate (R02601, EC 4.2.1.80). Catalysed by 2-keto-4-pentenoate hydratase: mhpD (CDHC03_1947).
8. 4-Hydroxy-2-oxopentanoate => Acetaldehyde. Acetaldehyde + Pyruvate <=> 4-Hydroxy-2-oxopentanoate (R00750, EC 4.1.3.39). Catalysed by 4-hydroxy 2-oxovalerate aldolase: mhpE (CDHC03_1949).
9. Acetaldehyde => Acetyl-CoA. Acetaldehyde + CoA + NAD+ <=> Acetyl-CoA + NADH + H+ (R00228, EC 1.2.1.10). Catalysed by acetaldehyde dehydrogenase: mhpF (CDHC03_1948).

[Further reactions]
3-(2,3-Dihydroxyphenyl)propanoate => 2-Hydroxy-6-oxonona-2,4-diene-1,9-dioate. 3-(2,3-Dihydroxyphenyl)propanoate + Oxygen <=> 2-Hydroxy-6-oxonona-2,4-diene-1,9-dioate (R04376, EC 1.13.11.16). Catalysed by 2,3-dihydroxyphenylpropionate 1,2-dioxygenase: mhpB.
Phenylpropanoate => cis-3-(Carboxy-ethyl)-3,5-cyclo-hexadiene-1,2-diol. Phenylpropanoate + Oxygen + NADH + H+ <=> cis-3-(Carboxy-ethyl)-3,5-cyclo-hexadiene-1,2-diol + NAD+ (R06782, EC 1.14.12.19). Catalysed by 3-phenylpropionate/trans-cinnamate dioxygenase ferredoxin reductase component: hcaD; 3-phenylpropionate/trans-cinnamate dioxygenase subunit alpha: hcaE; 3-phenylpropionate/trans-cinnamate dioxygenase ferredoxin component: hcaC.
cis-3-(Carboxy-ethyl)-3,5-cyclo-hexadiene-1,2-diol => 3-(2,3-Dihydroxyphenyl)propanoate. cis-3-(Carboxy-ethyl)-3,5-cyclo-hexadiene-1,2-diol + NAD+ <=> 3-(2,3-Dihydroxyphenyl)propanoate + NADH + H+ (R06784, EC 1.3.1.87). Catalysed by 2,3-dihydroxy-2,3-dihydrophenylpropionate dehydrogenase: hcaB.
1-Hydroxymethylnaphthalene => 1-Naphthaldehyde. 1-Hydroxymethylnaphthalene + NAD+ <=> 1-Naphthaldehyde + NADH + H+ (R06917, EC 1.1.1.1). Catalysed by alcohol dehydrogenase, propanol-preferring: adhA (CDHC03_2008).
(2-Naphthyl)methanol => 2-Naphthaldehyde. (2-Naphthyl)methanol + NAD+ <=> 2-Naphthaldehyde + NADH + H+ (R06927, EC 1.1.1.1). Catalysed by alcohol dehydrogenase, propanol-preferring: adhA.
